Glyoxylate and dicarboxylate metabolism in Escherichia coli P0304816 8
Subsystem of AGORA2 Escherichia coli P0304816 8, a genome-scale metabolic model of Escherichia coli P0304816 8, version 2.01. It holds 17 reactions and 25 genes.

reaction | equation | compartment | EC | gene rule | PMID
FDH: Formate Dehydrogenase | Formate + Nicotinamide adenine dinucleotide -> Carbon dioxide + Nicotinamide adenine dinucleotide - reduced | cytosol | 1.2.1.2 | ECP03048168_RS07945 or (ECP03048168_RS07930 or ECP03048168_RS07935) or ECP03048168_RS07940 or ECP03048168_RS18675 or ECP03048168_RS21180 or ECP03048168_RS21170 or ECP03048168_RS21175 or ECP03048168_RS21190 | -
GCALDDr: Glycolaldehyde dehydrogenase | glycolaldehyde + Water + Nicotinamide adenine dinucleotide <-> glycolate + 2 proton + Nicotinamide adenine dinucleotide - reduced | cytosol | 1.2.1.21 | ECP03048168_RS09585 | -
GLYCTO1: Glycolate oxidase | glycolate + O2 -> glyoxylate + Hydrogen peroxide | cytosol | 1.1.3.15 | ECP03048168_RS16065 and unknown gene | -
GLXCL: glyoxalate carboligase | 2 glyoxylate + proton -> 2-Hydroxy-3-oxopropanoate + Carbon dioxide | cytosol | 4.1.1.47 | ECP03048168_RS02560 | -
HPYRI: hydroxypyruvate isomerase | 3-hydroxypyruvate <-> 2-Hydroxy-3-oxopropanoate | cytosol | 5.3.1.22 | ECP03048168_RS14330 or ECP03048168_RS02565 | -
TRSAR: tartronate semialdehyde reductase irreversible | 2-Hydroxy-3-oxopropanoate + proton + Nicotinamide adenine dinucleotide - reduced -> D-glycerate + Nicotinamide adenine dinucleotide | cytosol | - | ECP03048168_RS02570 or ECP03048168_RS16835 | -
TRSARry: tartronate semialdehyde reductase, NADP | 2-Hydroxy-3-oxopropanoate + proton + Nicotinamide adenine dinucleotide phosphate - reduced <-> D-glycerate + Nicotinamide adenine dinucleotide phosphate | cytosol | 1.1.1.60 | ECP03048168_RS02570 or ECP03048168_RS16835 | -
GLXS: Glyoxylate synthase, reversible | Coenzyme A + proton + L-malate <-> Acetyl-CoA + glyoxylate + Water | cytosol | 2.3.3.9 | 1116184.3.3159_45.peg or 1116184.3.4292_44.peg | -
GLYCTO2: Glycolate oxidase | glycolate + Ubiquinone-8 -> glyoxylate + Ubiquinol-8 | cytosol | 1.1.3.15 | ECP03048168_RS16060 and ECP03048168_RS16065 and ECP03048168_RS16055 | -
GLYCTO3: Glycolate oxidase | glycolate + Menaquinone 8 -> glyoxylate + Menaquinol 8 | cytosol | 1.1.3.15 | ECP03048168_RS16055 and ECP03048168_RS16065 and ECP03048168_RS16060 | -
GLYCTO4: Glycolate oxidase | 2-Demethylmenaquinone 8 + glycolate -> 2-Demethylmenaquinol 8 + glyoxylate | cytosol | 1.1.3.15 | ECP03048168_RS16060 and ECP03048168_RS16055 and ECP03048168_RS16065 | -
LCARS: lacaldehyde reductase (S-propane-1,2-diol forming) | proton + (S)-lactaldehyde + Nicotinamide adenine dinucleotide - reduced <-> (S)-propane-1,2-diol + Nicotinamide adenine dinucleotide | cytosol | 1.1.1.77 | ECP03048168_RS14660 | -
PGLYCP: Phosphoglycolate Phosphatase | 2-phosphonatoglycolate(3-) + Water -> glycolate + hydrogenphosphate | cytosol | 3.1.3.18 | ECP03048168_RS17930 | -
TARCGLYLi: (R,R)-tartrate carboxy-lyase (D-glycerate-forming), irreversible | proton + L-tartrate -> Carbon dioxide + D-glycerate | cytosol | - | ECP03048168_RS09795 and ECP03048168_RS09795 | -
TARTD: L(+)-tartrate dehydratase | L-tartrate -> Water + Oxaloacetate | cytosol | 4.2.1.32 | ECP03048168_RS16515 or ECP03048168_RS16510 | -
TARTRDH: tartrate dehydrogenase | Nicotinamide adenine dinucleotide + L-tartrate <-> proton + Nicotinamide adenine dinucleotide - reduced + Oxaloglycolate | cytosol | 1.1.1.93 | ECP03048168_RS09795 and ECP03048168_RS09795 | -
TARTRDH2: meso-Tartaric acid:NAD+ oxidoreductase | Nicotinamide adenine dinucleotide + meso-Tartrate <-> proton + Nicotinamide adenine dinucleotide - reduced + Oxaloglycolate | cytosol | 1.1.1.93 | ECP03048168_RS09795 and ECP03048168_RS09795 | -